Transport in Actinomyces timonensis DSM 23838
Subsystem of 521393.3 (emmamglass/ProbioticsAndWomensHealth), a genome-scale metabolic model of Actinomyces timonensis DSM 23838. It holds 38 reactions.
The model file names no subsystems; reactions are grouped by the subsystem or pathway that their identifiers have in BiGG, VMH, KEGG or MetaCyc, so a group may be only a fragment of its pathway.

- 2 H+ [extracellular] + 2 L-Cysteine [extracellular] <-> 2 H+ [cytosol] + 2 L-Cysteine [cytosol]. Cotransport of L-cysteine and H+, no gene assigned.
- L-Proline [extracellular] <-> L-Proline [cytosol]. L-proline transport via diffusion (extracellular to periplasm), no gene assigned.
- Adenosine [extracellular] <-> Adenosine [cytosol]. adenosine transport via diffusion (extracellular to periplasm), no gene assigned.
- Mn2+ [extracellular] + H+ [extracellular] <-> Mn2+ [cytosol] + H+ [cytosol]. manganese transport in via proton symport (EC 2.A.55.-.-), no gene assigned.
- Folate [extracellular] <-> Folate [cytosol]. Folate Transport (Plasma Membrane), no gene assigned.
- BIOT [extracellular] <-> BIOT [cytosol]. TRANS-RXN0-240.cp, no gene assigned.
- Cytidine [extracellular] <-> Cytidine [cytosol]. cytidine transport via diffusion (extracellular to periplasm), no gene assigned.
- Pyridoxol [extracellular] <-> Pyridoxol [cytosol]. Vitamin B6 Transport (Plasma Membrane), no gene assigned.
- Riboflavin [extracellular] + H+ [extracellular] <-> H+ [cytosol] + Riboflavin [cytosol]. Riboflavin Transport In Via Proton Symport, no gene assigned.
- 2 L-Histidine [extracellular] + 2 H+ [extracellular] <-> 2 H+ [cytosol] + 2 L-Histidine [cytosol]. Cotransport of L-histidine and H+, no gene assigned.
- Nicotinamide [extracellular] <-> Nicotinamide [cytosol]. Nicotinamide Transport, no gene assigned.
- 2 L-Methionine [extracellular] + 2 H+ [extracellular] <-> 2 L-Methionine [cytosol] + 2 H+ [cytosol]. Cotransport of L-methionine and H+, no gene assigned.
- Ca2+ [extracellular] + H2O [extracellular] + ATP [cytosol] <-> Ca2+ [cytosol] + ADP [cytosol] + Phosphate [cytosol] + H+ [cytosol]. calcium efflux  via ABC system (EC 3.6.3.-, 3.6.3.8, 7.2.2.h), no gene assigned.
- 2 L-Leucine [extracellular] + 2 H+ [extracellular] <-> 2 H+ [cytosol] + 2 L-Leucine [cytosol]. Cotransport of L-leucine and H+, no gene assigned.
- Oxaloacetate [extracellular] + H+ [extracellular] + 2 Na+ [extracellular] <-> CO2 [cytosol] + Pyruvate [cytosol] + 2 Na+ [cytosol]. Oxaloacetate Decarboxylase (na pump), no gene assigned.
- L-Tryptophan [extracellular] <-> L-Tryptophan [cytosol]. tryptophan uptake, no gene assigned.
- L-Valine [extracellular] + H2O [extracellular] + ATP [cytosol] -> ADP [cytosol] + Phosphate [cytosol] + H+ [cytosol] + L-Valine [cytosol]. Nonpolar-Amino-Acid-Transporting Atpase (EC 3.6.3.22), no gene assigned.
- 2 NADPH [cytosol] + O2 [cytosol] + 14 H+ [cytosol] -> 2 H2O [extracellular] + 2 NADP [cytosol] + 12 H+ [extracellular]. Light_rxn_1, no gene assigned.
- H2O [extracellular] + ATP [cytosol] + L-Tyrosine [extracellular] -> ADP [cytosol] + Phosphate [cytosol] + H+ [cytosol] + L-Tyrosine [cytosol]. ATP phosphohydrolase (polar-amino-acid-importing) (EC 3.6.3.21), no gene assigned.
- Thiamin [extracellular] <-> Thiamin [cytosol]. Thiamine transport via diffusion (extracellular to periplasm), no gene assigned.
- Mg [extracellular] <-> Mg [cytosol]. magnesium transport in/out via permease (no H+) (EC 1.A.35.-.-), no gene assigned.
- L-Proline [extracellular] + H2O [extracellular] + ATP [cytosol] -> ADP [cytosol] + Phosphate [cytosol] + H+ [cytosol] + L-Proline [cytosol]. Nonpolar-Amino-Acid-Transporting Atpase (EC 3.6.3.22), no gene assigned.
- Citrulline [extracellular] <-> Citrulline [cytosol]. TRANS-RXN-227.cm, no gene assigned.
- Co2+ [extracellular] + H+ [extracellular] <-> H+ [cytosol] + Co2+ [cytosol]. cobalt (Co+2) transport out via proton antiport (periplasm), no gene assigned.
- 2 L-Phenylalanine [extracellular] + 2 H+ [extracellular] <-> 2 L-Phenylalanine [cytosol] + 2 H+ [cytosol]. Cotransport of L-phenylalanine and H+, no gene assigned.
- Oxaloacetate [extracellular] + H+ [extracellular] + Citrate [extracellular] <-> Oxaloacetate [cytosol] + H+ [cytosol] + Citrate [cytosol]. JM_Cre_733, no gene assigned.
- 2 Cl- [extracellular] + H+ [extracellular] <-> H+ [cytosol] + 2 Cl- [cytosol]. Chloride/Proton Antiport, no gene assigned.
- 3 ADP [cytosol] + 3 Phosphate [extracellular] + 14 H+ [extracellular] <-> 3 H2O [cytosol] + 3 ATP [cytosol] + 11 H+ [cytosol]. Light_rxn_2, no gene assigned.
- L-Isoleucine [extracellular] + Na+ [extracellular] <-> L-Isoleucine [cytosol] + Na+ [cytosol]. L-Isoleucine Transport In Via Sodium Symport, no gene assigned.
- D-Glucose [extracellular] <-> D-Glucose [cytosol]. glucose transport via diffusion (extracellular to periplasm), no gene assigned.
- L-Lysine [extracellular] + H+ [extracellular] <-> L-Lysine [cytosol] + H+ [cytosol]. L-Lysine Transport Out Via Proton Antiport Reversible, no gene assigned.
- L-Asparagine [extracellular] <-> L-Asparagine [cytosol]. Trans-Rxnbwi-115362.Ce.Maizeexp.Asn_Asn, no gene assigned.
- L-Threonine [extracellular] + Na+ [extracellular] <-> L-Threonine [cytosol] + Na+ [cytosol]. L-threonine  via sodium symport (periplasm), no gene assigned.
- L-Glutamate [extracellular] + L-Aspartate [extracellular] <-> L-Glutamate [cytosol] + L-Aspartate [cytosol]. aspartate-glutamate peroxisomal shuttle, no gene assigned.
- 2 L-Serine [extracellular] + 2 H+ [extracellular] <-> 2 L-Serine [cytosol] + 2 H+ [cytosol]. Cotransport of L-serine and H+, no gene assigned.
- L-Arginine [extracellular] + L-Glutamine [extracellular] <-> L-Arginine [cytosol] + L-Glutamine [cytosol]. sodium independent glutamine/arginine exchange, no gene assigned.
- 2 Glycine [extracellular] + 2 H+ [extracellular] <-> 2 Glycine [cytosol] + 2 H+ [cytosol]. Cotransport of L-glycine and H+, no gene assigned.
- 2 L-Alanine [extracellular] + 2 H+ [extracellular] <-> 2 L-Alanine [cytosol] + 2 H+ [cytosol]. Cotransport of L-alanine and H+, no gene assigned.